Transport, solvent extrusion in an organism or community that the file does not name
Subsystem of SRR9275272.asm1 (Gibbons-Lab/2021_microbiome_course_data), a genome-scale metabolic model of an organism or community that the file does not name. It holds 16 reactions and 6 genes.
The model file names no subsystems; reactions are grouped by the subsystem or pathway that their identifiers have in BiGG, VMH, KEGG or MetaCyc, so a group may be only a fragment of its pathway.

1. Ampicilin  transport out via proton antiport TtgABC system  cytoplasmexternal
   Ampicillin [cytosol] + H+ [periplasm] → Ampicillin [extracellular space] + H+ [cytosol]
   Genes: k141_52_6 or (k141_46_190 and k141_61_353 and k141_72_139)

2. Ampicilin  transport out via proton antiport TtgABC system  periplasmexternal
   Ampicillin [periplasm] + H+ [periplasm] → Ampicillin [extracellular space] + H+ [cytosol]
   Genes: k141_52_6 or (k141_46_190 and k141_61_353 and k141_72_139)

3. Chloramphenicol extrusion
   Chloramphenicol [cytosol] + H+ [periplasm] → Chloramphenicol [extracellular space] + H+ [cytosol]
   Genes: k141_52_6 or (k141_46_190 and k141_61_353 and k141_72_139)

4. Chloramphenicol extrusion via ABC system
   ATP [cytosol] + Chloramphenicol [cytosol] + H2O [cytosol] → ADP [cytosol] + Chloramphenicol [extracellular space] + H+ [cytosol] + Phosphate [cytosol]
   Genes: k141_46_114

5. Formaldehyde extrusion pump
   Formaldehyde [cytosol] + H+ [periplasm] → Formaldehyde [extracellular space] + H+ [cytosol]
   Genes: k141_46_190 and k141_72_139

6. Formaldehyde extrusion  pp
   Formaldehyde [cytosol] + H+ [periplasm] → Formaldehyde [periplasm] + H+ [cytosol]
   Genes: k141_56_98

7. Indole transport out via proton antiport  cytosolexternal
   H+ [periplasm] + Indole [cytosol] → H+ [cytosol] + Indole [extracellular space]
   Genes: k141_52_6 or (k141_46_190 and k141_61_353 and k141_72_139)

8. Indole transport out via proton antiport  periplasmexternal
   H+ [periplasm] + Indole [periplasm] → H+ [cytosol] + Indole [extracellular space]
   Genes: k141_52_6 or (k141_46_190 and k141_61_353 and k141_72_139)

9. M xylene  transport out via proton antiport  cytosolexternal
   H+ [periplasm] + M-Xylene [cytosol] → H+ [cytosol] + M-Xylene [extracellular space]
   Genes: k141_52_6 or (k141_46_190 and k141_61_353 and k141_72_139)

10. M xylene transport out via proton antiport  periplasmexternal
   H+ [periplasm] + M-Xylene [periplasm] → H+ [cytosol] + M-Xylene [extracellular space]
   Genes: k141_52_6 or (k141_46_190 and k141_61_353 and k141_72_139)

11. Phenylethanol extrusiont via ABC system
   ATP [cytosol] + H2O [cytosol] + Phenylethyl alcohol [cytosol] → ADP [cytosol] + H+ [cytosol] + Phenylethyl alcohol [extracellular space] + Phosphate [cytosol]
   Genes: k141_46_114

12. P xylene  transport out via proton antiport  cytosolexternal
   H+ [periplasm] + P-methyltoluene [cytosol] → H+ [cytosol] + P-methyltoluene [extracellular space]
   Genes: k141_52_6 or (k141_46_190 and k141_61_353 and k141_72_139)

13. P xylene transport out via proton antiport  periplasmexternal
   H+ [periplasm] + P-methyltoluene [periplasm] → H+ [cytosol] + P-methyltoluene [extracellular space]
   Genes: k141_52_6 or (k141_46_190 and k141_61_353 and k141_72_139)

14. Toluene  transport out via proton antiport  cytosolexternal
   H+ [periplasm] + Toluene [cytosol] → H+ [cytosol] + Toluene [extracellular space]
   Genes: k141_52_6 or (k141_46_190 and k141_61_353 and k141_72_139)

15. Toluene transport out via proton antiport  periplasmexternal
   H+ [periplasm] + Toluene [periplasm] → H+ [cytosol] + Toluene [extracellular space]
   Genes: k141_52_6 or (k141_46_190 and k141_61_353 and k141_72_139)

16. Tetracycline transport via TtgABC  system
   H+ [periplasm] + Tetracycline [cytosol] → H+ [cytosol] + Tetracycline [extracellular space]
   Genes: k141_52_6 or (k141_46_190 and k141_61_353 and k141_72_139)